# Metabolic pathways - Salmonella enterica subsp. enterica serovar Enteritidis EC20090531 (part 6 of 10)
KEGG pathway senq01100
Organism: Salmonella enterica subsp. enterica serovar Enteritidis EC20090531 (Prokaryotes > Bacteria > Enterobacteria > Salmonella)
Derived from the reference map by orthology, which does not show that the pathway is active here.

## Reductive pentose phosphate cycle (Calvin cycle) (module M00165, partly present)
7) D-Fructose 6-phosphate + D-Glyceraldehyde 3-phosphate <=> D-Erythrose 4-phosphate + D-Xylulose 5-phosphate. Reaction R01067 (AU40_13160, AU40_13165, AU40_13960, AU40_16730), as in step 8 of module M00004.
8) D-Erythrose 4-phosphate + Glycerone phosphate <=> Sedoheptulose 1,7-bisphosphate. Sedoheptulose 1,7-bisphosphate <=> Glycerone phosphate + D-Erythrose 4-phosphate (R01829, EC 4.1.2.13). Catalysed by fructose-bisphosphate aldolase, class II: AU40_16690; fructose-bisphosphate aldolase, class I: AU40_12075.
9) From the product of step 7: D-Erythrose 4-phosphate + D-Fructose 6-phosphate <=> Sedoheptulose 7-phosphate + D-Glyceraldehyde 3-phosphate. Reaction R08575 (AU40_00025, AU40_13955), as in step 7 of module M00004.
10) From the product of step 8: Sedoheptulose 1,7-bisphosphate <=> Sedoheptulose 7-phosphate. Reaction R01845. No gene is listed for this step.
11) Sedoheptulose 7-phosphate + D-Glyceraldehyde 3-phosphate <=> D-Ribose 5-phosphate + D-Xylulose 5-phosphate. Reaction R01641 (AU40_13160, AU40_13165, AU40_13960, AU40_16730), as in step 6 of module M00004.
12) D-Ribose 5-phosphate <=> D-Ribulose 5-phosphate. Reaction R01056 (AU40_16650), as in step 5 of module M00004.
13) From the product of step 11: D-Xylulose 5-phosphate <=> D-Ribulose 5-phosphate. Reaction R01529 (AU40_19030, AU40_22345), as in step 4 of module M00004.
14) D-Ribulose 5-phosphate <=> D-Ribulose 1,5-bisphosphate. ATP + D-Ribulose 5-phosphate <=> ADP + D-Ribulose 1,5-bisphosphate (R01523, EC 2.7.1.19). Catalysed by phosphoribulokinase: AU40_18925.

## Reductive citrate cycle (Arnon-Buchanan cycle) (module M00173, partly present)
1) Acetyl-CoA <=> Pyruvate. Reaction R01196 (AU40_08160), as in the alternative to steps 1-3 of module M00307. Alternatively: Reaction R10866 (AU40_08160), as in the alternative to steps 1-3 of module M00307.
2) Pyruvate <=> Phosphoenolpyruvate. ATP + Pyruvate + H2O <=> AMP + Phosphoenolpyruvate + Orthophosphate (R00199, EC 2.7.9.2). Catalysed by pyruvate, water dikinase: AU40_09800.
3) Phosphoenolpyruvate <=> Oxaloacetate. Orthophosphate + Oxaloacetate <=> H2O + Phosphoenolpyruvate + CO2 (R00345, EC 4.1.1.31). Catalysed by phosphoenolpyruvate carboxylase: AU40_22600.
4) Oxaloacetate <=> (S)-Malate. Reaction R00342 (AU40_18315), as in step 10 of module M00009.
5) (S)-Malate <=> Fumarate. Reaction R01082 (AU40_09580, AU40_09155, AU40_23535, AU40_04080, AU40_04075, fumC), as in step 9 of module M00009.
6) Fumarate <=> Succinate. Reaction R02164 (sdhA, sdhB, sdhC, sdhD, AU40_23775, AU40_23770, AU40_23765, AU40_23760), as in step 8 of module M00009.
7) Succinate <=> Succinyl-CoA. Reaction R00405 (AU40_03950, sucC), as in step 7 of module M00009.
8) Succinyl-CoA <=> 2-Oxoglutarate. Reaction R01197. No gene is listed for this step.
9) 2-Oxoglutarate <=> Isocitrate. Reaction R00267 (AU40_10480), as in step 3 of module M00009.
10) Isocitrate <=> cis-Aconitate. Reaction R01900 (AU40_00950, AU40_07680), as in step 2 of module M00009.
11) cis-Aconitate <=> Citrate. Reaction R01325 (AU40_00950, AU40_07680), as in step 2 of module M00009.
12) Citrate <=> (3S)-Citryl-CoA. Reaction R01322. No gene is listed for this step.
13) (3S)-Citryl-CoA <=> Oxaloacetate + Acetyl-CoA. Reaction R00354. No gene is listed for this step.

## Cobalamin biosynthesis, aerobic, uroporphyrinogen III => precorrin 2 => cobyrinate a,c-diamide (module M00925, partly present)
1) Uroporphyrinogen III <=> Precorrin 2. Reaction R03194 (cysG, AU40_21535), as in step 6 of module M00846.
2) Precorrin 2 <=> Precorrin 3A. S-Adenosyl-L-methionine + Precorrin 2 <=> S-Adenosyl-L-homocysteine + Precorrin 3A + H+ (R03948, EC 2.1.1.130). Catalysed by precorrin-2/cobalt-factor-2 C20-methyltransferase: AU40_11460.
3) Precorrin 3A <=> Precorrin 3B. Reaction R05217. No gene is listed for this step.
4) Precorrin 3B <=> Precorrin 4. S-Adenosyl-L-methionine + Precorrin 3B <=> S-Adenosyl-L-homocysteine + Precorrin 4 (R05180, EC 2.1.1.131). Catalysed by precorrin-3B C17-methyltransferase / cobalt-factor III methyltransferase: cbiH.
5) Precorrin 4 <=> Precorrin 5. S-Adenosyl-L-methionine + Precorrin 4 <=> S-Adenosyl-L-homocysteine + Precorrin 5 (R05181, EC 2.1.1.133). Catalysed by precorrin-4/cobalt-precorrin-4 C11-methyltransferase: cbiF.
6) Precorrin 5 <=> Precorrin 6X. Reaction R05219. No gene is listed for this step.
7) Precorrin 6X <=> Precorrin 6Y. Precorrin 6Y + NADP+ <=> Precorrin 6X + NADPH + H+ (R05150, EC 1.3.1.54). Catalysed by precorrin-6A/cobalt-precorrin-6A reductase: AU40_11470.
8) Precorrin 6Y <=> Precorrin 8X. Reaction R05149. No gene is listed for this step.
9) Precorrin 8X <=> Hydrogenobyrinate (R05177, EC 5.4.99.61). Catalysed by precorrin-8X/cobalt-precorrin-8 methylmutase: cbiC.
10) Hydrogenobyrinate <=> Hydrogenobyrinate a,c diamide. Hydrogenobyrinate + 2 L-Glutamine + 2 ATP + 2 H2O <=> Hydrogenobyrinate a,c diamide + 2 Orthophosphate + 2 L-Glutamate + 2 ADP (R05224, EC 6.3.5.9). Catalysed by cobyrinic acid a,c-diamide synthase: AU40_11515.
11) Hydrogenobyrinate a,c diamide <=> Cob(II)yrinate a,c diamide. Reaction R05227. No gene is listed for this step.

## Galacturonate degradation, bacteria, galacturonate => pyruvate + glyceraldehyde-3P (module M00631, partly present)
1) D-Galacturonate <=> D-Tagaturonate (R01983, EC 5.3.1.12). Catalysed by glucuronate isomerase: AU40_17080.
2) D-Tagaturonate <=> D-Altronate. Reaction R02555. No gene is listed for this step.
3) D-Altronate <=> 2-Dehydro-3-deoxy-D-gluconate. D-Altronate <=> 2-Dehydro-3-deoxy-D-gluconate + H2O (R01540, EC 4.2.1.7). Catalysed by altronate dehydratase small subunit: AU40_03485; altronate dehydratase large subunit: AU40_03490.
4) 2-Dehydro-3-deoxy-D-gluconate <=> 2-Dehydro-3-deoxy-6-phospho-D-gluconate. Reaction R01541 (AU40_19730), as in step 4 of module M00061.
5) 2-Dehydro-3-deoxy-6-phospho-D-gluconate <=> Pyruvate + D-Glyceraldehyde 3-phosphate. Reaction R05605 (AU40_06500, AU40_20650), as in step 5 of module M00061.

## Adenine ribonucleotide degradation, AMP => Urate (module M00958, partly present)
1) AMP <=> IMP. Reaction R00181. No gene is listed for this step.
2) IMP <=> Inosine. IMP + H2O <=> Inosine + Orthophosphate (R01126, EC 3.1.3.5, 3.1.3.-). Catalysed by 5'-nucleotidase: AU40_03670; 5'/3'-nucleotidase: surE (AU40_15815); GMP/IMP 5'-nucleotidase: AU40_19110.
3) From the substrate of step 1: AMP <=> Adenosine. AMP + H2O <=> Adenosine + Orthophosphate (R00183, EC 3.1.3.5). Catalysed by 5'-nucleotidase: AU40_03670; 5'/3'-nucleotidase: surE.
4) Adenosine <=> Inosine. Adenosine + H2O <=> Inosine + Ammonia (R01560, EC 3.5.4.4). Catalysed by adenosine deaminase: AU40_09180; purine-nucleoside/S-methyl-5'-thioadenosine phosphorylase / adenosine deaminase: AU40_14740.
5) Inosine <=> Hypoxanthine. Inosine + Orthophosphate <=> Hypoxanthine + alpha-D-Ribose 1-phosphate (R01863, EC 2.4.2.1). Catalysed by purine-nucleoside phosphorylase: AU40_13675; purine-nucleoside phosphorylase: deoD (AU40_25005); purine-nucleoside/S-methyl-5'-thioadenosine phosphorylase / adenosine deaminase: AU40_14740; purine/pyrimidine-nucleoside phosphorylase: AU40_02115.
6) Hypoxanthine <=> Xanthine. Reaction R01768 or R01769. No gene is listed for this step.
7) Xanthine <=> Urate. Reaction R02103 or R02107. No gene is listed for this step.

## GABA (gamma-Aminobutyrate) shunt (module M00027, partly present)
1) L-Glutamate <=> 4-Aminobutanoate. Reaction R00261. No gene is listed for this step.
2) 4-Aminobutanoate <=> Succinate semialdehyde. 4-Aminobutanoate + 2-Oxoglutarate <=> Succinate semialdehyde + L-Glutamate (R01648, EC 2.6.1.19). Catalysed by 4-aminobutyrate aminotransferase / (S)-3-amino-2-methylpropionate transaminase / 5-aminovalerate transaminase: AU40_15065.
3) Succinate semialdehyde <=> Succinate. Succinate semialdehyde + NAD+ + H2O <=> Succinate + NADH + H+ (R00713, EC 1.2.1.16, 1.2.1.24). Catalysed by succinate-semialdehyde dehydrogenase / glutarate-semialdehyde dehydrogenase: gabD, AU40_24715; succinate-semialdehyde dehydrogenase: AU40_08835. Alternatively: Succinate semialdehyde + NADP+ + H2O <=> Succinate + NADPH + H+ (R00714, EC 1.2.1.16, 1.2.1.79). Catalysed by succinate-semialdehyde dehydrogenase / glutarate-semialdehyde dehydrogenase: gabD, AU40_24715; succinate-semialdehyde dehydrogenase: AU40_08835.

## C1-unit interconversion, prokaryotes (module M00140, partly present)
1) Tetrahydrofolate <=> 5,10-Methylenetetrahydrofolate. 5,10-Methylenetetrahydrofolate + Glycine + H2O <=> Tetrahydrofolate + L-Serine (R00945, EC 2.1.2.1). Catalysed by glycine hydroxymethyltransferase: AU40_14445, glyA (AU40_22510).
2) 5,10-Methylenetetrahydrofolate <=> 5,10-Methenyltetrahydrofolate. 5,10-Methylenetetrahydrofolate + NADP+ <=> 5,10-Methenyltetrahydrofolate + NADPH (R01220, EC 1.5.1.5). Catalysed by methylenetetrahydrofolate dehydrogenase (NADP+) / methenyltetrahydrofolate cyclohydrolase: AU40_02925.
3) 5,10-Methenyltetrahydrofolate <=> 10-Formyltetrahydrofolate. 5,10-Methenyltetrahydrofolate + H2O <=> 10-Formyltetrahydrofolate + H+ (R01655, EC 3.5.4.9). Catalysed by methylenetetrahydrofolate dehydrogenase (NADP+) / methenyltetrahydrofolate cyclohydrolase: AU40_02925.
4) 10-Formyltetrahydrofolate <=> Tetrahydrofolate. Reaction R00943. No gene is listed for this step.

## Isoleucine biosynthesis, pyruvate => 2-oxobutanoate (module M00535, partly present)
1) Pyruvate <=> (R)-2-Methylmalate. Reaction R07399. No gene is listed for this step.
2) (R)-2-Methylmalate <=> 2-Methylmaleate. (R)-2-Methylmalate <=> 2-Methylmaleate + H2O (R03896, EC 4.2.1.35). Catalysed by 3-isopropylmalate/(R)-2-methylmalate dehydratase large subunit: AU40_00645, AU40_01795; 3-isopropylmalate/(R)-2-methylmalate dehydratase small subunit: leuD, AU40_01800.
3) 2-Methylmaleate <=> D-erythro-3-Methylmalate. 2-Methylmaleate + H2O <=> D-erythro-3-Methylmalate (R03898, EC 4.2.1.35). Catalysed by 3-isopropylmalate/(R)-2-methylmalate dehydratase large subunit: AU40_00645, AU40_01795; 3-isopropylmalate/(R)-2-methylmalate dehydratase small subunit: leuD, AU40_01800.
4) D-erythro-3-Methylmalate <=> 2-Oxobutanoate. 2-Oxobutanoate + CO2 + NADH + H+ <=> D-erythro-3-Methylmalate + NAD+ (R00994, EC 1.1.1.85). Catalysed by 3-isopropylmalate dehydrogenase: AU40_00650.

## Cysteine biosynthesis, methionine => cysteine (module M00609, partly present)
1) L-Methionine <=> S-Adenosyl-L-methionine. Orthophosphate + Diphosphate + S-Adenosyl-L-methionine <=> ATP + L-Methionine + H2O (R00177, EC 2.5.1.6). Catalysed by S-adenosylmethionine synthetase: AU40_16815.
2) S-Adenosyl-L-methionine <=> S-Adenosyl-L-homocysteine. Reaction R10404. No gene is listed for this step.
3) S-Adenosyl-L-homocysteine <=> S-Ribosyl-L-homocysteine. S-Adenosyl-L-homocysteine + H2O <=> S-Ribosyl-L-homocysteine + Adenine (R00194, EC 3.2.2.9). Catalysed by adenosylhomocysteine nucleosidase: AU40_01215.
4) S-Ribosyl-L-homocysteine <=> L-Homocysteine. S-Ribosyl-L-homocysteine <=> (S)-4,5-Dihydroxypentane-2,3-dione + L-Homocysteine (R01291, EC 4.4.1.21). Catalysed by S-ribosylhomocysteine lyase: AU40_15205.
5) L-Homocysteine <=> L-Cystathionine. Reaction R10305. No gene is listed for this step.
6) L-Cystathionine <=> L-Cysteine. Reaction R01001. No gene is listed for this step.

## Guanine ribonucleotide degradation, GMP => Urate (module M00959, partly present)
1) GMP <=> Guanosine. GMP + H2O <=> Guanosine + Orthophosphate (R01227, EC 3.1.3.5, 3.1.3.-). Catalysed by 5'-nucleotidase: AU40_03670; 5'/3'-nucleotidase: surE; GMP/IMP 5'-nucleotidase: AU40_19110.
2) Guanosine <=> Guanine. Guanosine + Orthophosphate <=> Guanine + alpha-D-Ribose 1-phosphate (R02147, EC 2.4.2.1). Catalysed by purine-nucleoside phosphorylase: AU40_13675; purine-nucleoside phosphorylase: deoD; purine-nucleoside/S-methyl-5'-thioadenosine phosphorylase / adenosine deaminase: AU40_14740; purine/pyrimidine-nucleoside phosphorylase: AU40_02115.
3) Guanine <=> Xanthine. Reaction R01676. No gene is listed for this step.
4) Xanthine <=> Urate. Reaction R02103 or R02107. No gene is listed for this step.

## GDP-DDmanHep biosynthesis, sedoheptulose-7P => GDP-DDmanHep (module M01028, partly present)
1) Sedoheptulose 7-phosphate <=> D-glycero-alpha-D-manno-Heptose 7-phosphate (R09769, EC 5.3.1.28). Catalysed by D-sedoheptulose 7-phosphate isomerase: gmhA.
2) D-glycero-alpha-D-manno-Heptose 7-phosphate <=> D-glycero-alpha-D-manno-Heptose 1,7-bisphosphate. Reaction R09770. No gene is listed for this step.
3) D-glycero-alpha-D-manno-Heptose 1,7-bisphosphate <=> D-glycero-alpha-D-manno-Heptose 1-phosphate. D-glycero-alpha-D-manno-Heptose 1,7-bisphosphate + H2O <=> D-glycero-alpha-D-manno-Heptose 1-phosphate + Orthophosphate (R09771, EC 3.1.3.83). Catalysed by D-glycero-D-manno-heptose 1,7-bisphosphate phosphatase: AU40_01430.
4) D-glycero-alpha-D-manno-Heptose 1-phosphate <=> GDP-D-glycero-alpha-D-manno-heptose. Reaction R09772. No gene is listed for this step.

## Further reactions
  3-Oxopropanoate <=> 3-Hydroxypropanoate. 3-Hydroxypropanoate + NADP+ <=> 3-Oxopropanoate + NADPH + H+ (R09289, EC 1.1.1.-). Catalysed by 3-hydroxy acid dehydrogenase / malonic semialdehyde reductase: AU40_08910.
  3-Hydroxypropionyl-CoA <=> Propenoyl-CoA. 3-Hydroxypropionyl-CoA <=> Propenoyl-CoA + H2O (R03045, EC 4.2.1.17). Catalysed by 3-hydroxyacyl-CoA dehydrogenase / enoyl-CoA hydratase / 3-hydroxybutyryl-CoA epimerase: fadJ; 3-hydroxyacyl-CoA dehydrogenase / enoyl-CoA hydratase / 3-hydroxybutyryl-CoA epimerase / enoyl-CoA isomerase: fadB.
  Propenoyl-CoA <=> Propanoyl-CoA. Propanoyl-CoA + NADP+ <=> Propenoyl-CoA + NADPH + H+ (R00919, EC 1.3.1.-). Catalysed by acrylyl-CoA reductase (NADPH): AU40_18425.
  3-Methylfumaryl-CoA <=> (3S)-Citramalyl-CoA. 3-Methylfumaryl-CoA + H2O <=> (3S)-Citramalyl-CoA (R09282, EC 4.2.1.153). Catalysed by 3-methylfumaryl-CoA hydratase: AU40_04625.
  (3S)-Citramalyl-CoA <=> Acetyl-CoA + Pyruvate (R00237, EC 4.1.3.25). Catalysed by (S)-citramalyl-CoA lyase: AU40_16980.
  Acetaldehyde <=> Acetyl-CoA. Acetaldehyde + CoA + NAD+ <=> Acetyl-CoA + NADH + H+ (R00228, EC 1.2.1.10). Catalysed by aldehyde dehydrogenase: AU40_13905; acetaldehyde dehydrogenase / alcohol dehydrogenase: AU40_07470.
  Propanal <=> Propanoyl-CoA. Propanal + NAD+ + CoA <=> Propanoyl-CoA + NADH + H+ (R09097, EC 1.2.1.87). Catalysed by propionaldehyde dehydrogenase: AU40_11595.
  3-Oxo-OPC8-CoA <=> OPC6-CoA. OPC6-CoA + Acetyl-CoA <=> CoA + 3-Oxo-OPC8-CoA (R07891, EC 2.3.1.16). Catalysed by acetyl-CoA acyltransferase: fadI, fadA.
  3-Oxo-OPC6-CoA <=> OPC4-CoA. OPC4-CoA + Acetyl-CoA <=> CoA + 3-Oxo-OPC6-CoA (R07895, EC 2.3.1.16). Catalysed by acetyl-CoA acyltransferase: fadI, fadA.
  3-Oxo-OPC4-CoA <=> (+)-7-Isojasmonic acid CoA. (+)-7-Isojasmonic acid CoA + Acetyl-CoA <=> CoA + 3-Oxo-OPC4-CoA (R07899, EC 2.3.1.16). Catalysed by acetyl-CoA acyltransferase: fadI, fadA.
  2-Oxoglutarate <=> L-Glutamate. L-Glutamate + NADP+ + H2O <=> 2-Oxoglutarate + Ammonia + NADPH + H+ (R00248, EC 1.4.1.13, 1.4.1.3, 1.4.1.4). Catalysed by glutamate dehydrogenase (NAD(P)+): AU40_07195; glutamate dehydrogenase (NADP+): AU40_10090; glutamate synthase (NADPH) large chain: gltB (AU40_18155); glutamate synthase (NADPH) small chain: AU40_18160.
  5'-Methylthioadenosine <=> 5-Methylthio-D-ribose. 5'-Methylthioadenosine + H2O <=> Adenine + 5-Methylthio-D-ribose (R01401, EC 3.2.2.9). Catalysed by adenosylhomocysteine nucleosidase: AU40_01215.
  5'-Methylthioadenosine <=> S-Methyl-5-thio-D-ribose 1-phosphate. 5'-Methylthioadenosine + Orthophosphate <=> Adenine + S-Methyl-5-thio-D-ribose 1-phosphate (R01402, EC 2.4.2.28). Catalysed by purine-nucleoside/S-methyl-5'-thioadenosine phosphorylase / adenosine deaminase: AU40_14740.
  4-Methylthio-2-oxobutanoic acid <=> L-Methionine. 4-Methylthio-2-oxobutanoic acid + L-Glutamate <=> L-Methionine + 2-Oxoglutarate (R07396, EC 2.6.1.57). Catalysed by aromatic-amino-acid transaminase: AU40_23225.
  trans-Anhydromevalonate 5-phosphate <=> Isopentenyl phosphate. trans-Anhydromevalonate 5-phosphate <=> Isopentenyl phosphate + CO2 (R12895, EC 4.1.1.126). Catalysed by flavin prenyltransferase: AU40_13250, AU40_15785.
  L-Lysine <=> D-Lysine (R00460, EC 5.1.1.10). Catalysed by amino-acid racemase: AU40_16355.
  2-Oxoadipate <=> (R)-2-Hydroxyglutarate. 2-Oxoadipate + Oxygen <=> (R)-2-Hydroxyglutarate + CO2 (R13011, EC 1.13.11.93). Catalysed by 2-oxoadipate dioxygenase/decarboxylase: AU40_08305.
  (R)-2-Hydroxyglutarate <=> 2-Oxoglutarate (R13036, EC 1.1.-.-). Catalysed by (R)-2-hydroxyglutarate dehydrogenase: AU40_09705.
  Hydroxypyruvate <=> D-Glycerate. D-Glycerate + NAD+ <=> Hydroxypyruvate + NADH + H+ (R01388, EC 1.1.1.81). Catalysed by glyoxylate/hydroxypyruvate/2-ketogluconate reductase: AU40_19945; glyoxylate/hydroxypyruvate reductase: ghrA (AU40_11090).
  D-Glycerate <=> 2-Phospho-D-glycerate. D-Glycerate + ATP <=> 2-Phospho-D-glycerate + ADP (R08572, EC 2.7.1.165). Catalysed by glycerate 2-kinase: AU40_02835, AU40_14055, AU40_16030, AU40_17720.
  2-Phosphoglycolate <=> Glycolate. 2-Phosphoglycolate + H2O <=> Glycolate + Orthophosphate (R01334, EC 3.1.3.18). Catalysed by phosphoglycolate phosphatase: AU40_19025.
  Hydroxypyruvate <=> D-Glycerate. D-Glycerate + NADP+ <=> Hydroxypyruvate + NADPH + H+ (R01392, EC 1.1.1.79, 1.1.1.81). Catalysed by glyoxylate/hydroxypyruvate/2-ketogluconate reductase: AU40_19945; glyoxylate/hydroxypyruvate reductase: ghrA.
  Uridine <=> alpha-D-Ribose 1-phosphate. Uridine + Orthophosphate <=> Uracil + alpha-D-Ribose 1-phosphate (R01876, EC 2.4.2.2, 2.4.2.3). Catalysed by uridine phosphorylase: AU40_21715; purine/pyrimidine-nucleoside phosphorylase: AU40_02115.
  D-Ribulose 1-phosphate <=> Glycerone phosphate. D-Ribulose 1-phosphate <=> Glycerone phosphate + Glycolaldehyde (R12696, EC 4.1.2.17). Catalysed by L-fuculose-phosphate aldolase: AU40_16115.
  Xylitol <=> D-Xylulose. Xylitol + NAD+ <=> D-Xylulose + NADH + H+ (R01896, EC 1.1.1.14). Catalysed by L-iditol 2-dehydrogenase: AU40_10150.
  D-Xylulose <=> D-Xylulose 5-phosphate. ATP + D-Xylulose <=> ADP + D-Xylulose 5-phosphate (R01639, EC 2.7.1.17). Catalysed by xylulokinase: AU40_20025.
  5-Carboxy-2-pentenoyl-CoA <=> (3S)-3-Hydroxyadipyl-CoA. 5-Carboxy-2-pentenoyl-CoA + H2O <=> (3S)-3-Hydroxyadipyl-CoA (R06942, EC 4.2.1.17). Catalysed by 3-hydroxyacyl-CoA dehydrogenase / enoyl-CoA hydratase / 3-hydroxybutyryl-CoA epimerase: fadJ; 3-hydroxyacyl-CoA dehydrogenase / enoyl-CoA hydratase / 3-hydroxybutyryl-CoA epimerase / enoyl-CoA isomerase: fadB.
  (3S)-3-Hydroxyadipyl-CoA <=> 3-Oxoadipyl-CoA. (3S)-3-Hydroxyadipyl-CoA + NAD+ <=> 3-Oxoadipyl-CoA + NADH + H+ (R06941, EC 1.1.1.35). Catalysed by 3-hydroxyacyl-CoA dehydrogenase / enoyl-CoA hydratase / 3-hydroxybutyryl-CoA epimerase: fadJ; 3-hydroxyacyl-CoA dehydrogenase / enoyl-CoA hydratase / 3-hydroxybutyryl-CoA epimerase / enoyl-CoA isomerase: fadB.
  3-Oxoadipyl-CoA <=> Succinyl-CoA. Succinyl-CoA + Acetyl-CoA <=> CoA + 3-Oxoadipyl-CoA (R00829, EC 2.3.1.16). Catalysed by acetyl-CoA acyltransferase: fadI, fadA.
  3,4-Dihydroxy-L-phenylalanine <=> 4,5-seco-Dopa. 3,4-Dihydroxy-L-phenylalanine + Oxygen <=> 4,5-seco-Dopa (R08836, EC 1.13.11.-). Catalysed by 4,5-DOPA dioxygenase extradiol: AU40_17375.
  Coproporphyrin III <=> Fe-coproporphyrin III. Fe-coproporphyrin III + 2 H+ <=> Coproporphyrin III + Fe2+ (R11329, EC 4.99.1.9). Catalysed by protoporphyrin/coproporphyrin ferrochelatase: AU40_02650.
  L-Leucine <=> 4-Methyl-2-oxopentanoate. L-Leucine + 2-Oxoglutarate <=> 4-Methyl-2-oxopentanoate + L-Glutamate (R01090, EC 2.6.1.42). Catalysed by branched-chain amino acid aminotransferase: AU40_21360.
  3-Methylbutanoyl-CoA <=> 3-Methylcrotonyl-CoA. 3-Methylbutanoyl-CoA + FAD <=> 3-Methylcrotonyl-CoA + FADH2 (R04095, EC 1.3.8.7). Catalysed by acyl-CoA dehydrogenase: AU40_04630.
  Oxaloacetate <=> L-Aspartate. L-Aspartate + 2-Oxoglutarate <=> Oxaloacetate + L-Glutamate (R00355, EC 2.6.1.1). Catalysed by aspartate aminotransferase: AU40_05205.
  Pyruvate <=> L-Alanine. L-Alanine + 2-Oxoglutarate <=> Pyruvate + L-Glutamate (R00258, EC 2.6.1.2). Catalysed by alanine-synthesizing transaminase: AU40_13105.
  N-Acetyl-L-citrulline <=> L-Citrulline. N-Acetyl-L-citrulline + H2O <=> Acetate + L-Citrulline (R09107, EC 3.5.1.16). Catalysed by acetylornithine deacetylase: AU40_22605.
  Anthraniloyl-CoA <=> 2-Methylquinolin-4-ol. Anthraniloyl-CoA + 2 Malonyl-CoA <=> 2-Methylquinolin-4-ol + 3 CO2 + 3 CoA (R12049, EC 2.3.1.-). Catalysed by acyl carrier protein: AU40_10725, iacP (AU40_15580).
  Indoleglycerol phosphate <=> Indole. Indoleglycerol phosphate <=> Indole + D-Glyceraldehyde 3-phosphate (R02340, EC 4.2.1.20). Catalysed by tryptophan synthase alpha chain: AU40_07585; tryptophan synthase beta chain: AU40_07590.
  Acetate <=> Acetyl-CoA. ATP + Acetate + CoA <=> AMP + Diphosphate + Acetyl-CoA (R00235, EC 6.2.1.1). Catalysed by acetyl-CoA synthetase: AU40_23380.
  CO2 <=> Formate. CO2 + Hydrogen <=> Formate (R12754, EC 1.17.98.5). Catalysed by formate dehydrogenase (hydrogenase) / hydrogen-dependent carbon dioxide reductase: AU40_23440, AU40_23445.
  5,10-Methylenetetrahydrofolate <=> 5-Methyltetrahydrofolate. 5-Methyltetrahydrofolate + NAD+ <=> 5,10-Methylenetetrahydrofolate + NADH + H+ (R07168, EC 1.5.1.54). Catalysed by methylenetetrahydrofolate reductase (NADH): metF (AU40_22530).
  Thiamin monophosphate <=> Thiamine. Thiamin monophosphate + H2O <=> Thiamine + Orthophosphate (R02135, EC 3.1.3.100). Catalysed by ribosome biogenesis GTPase / thiamine phosphate phosphatase: AU40_23805.
  Uracil <=> 5,6-Dihydrouracil. 5,6-Dihydrouracil + NAD+ <=> Uracil + NADH + H+ (R00977, EC 1.3.1.1). Catalysed by dihydropyrimidine dehydrogenase (NAD+) subunit PreT: AU40_12325; dihydropyrimidine dehydrogenase (NAD+) subunit PreA: AU40_12330.
  Thymine <=> (R)-5,6-Dihydrothymine. (R)-5,6-Dihydrothymine + NAD+ <=> Thymine + NADH + H+ (R11026, EC 1.3.1.1). Catalysed by dihydropyrimidine dehydrogenase (NAD+) subunit PreT: AU40_12325; dihydropyrimidine dehydrogenase (NAD+) subunit PreA: AU40_12330.
  5-Hydroxyisourate <=> 5-Hydroxy-2-oxo-4-ureido-2,5-dihydro-1H-imidazole-5-carboxylate. 5-Hydroxyisourate + H2O <=> 5-Hydroxy-2-oxo-4-ureido-2,5-dihydro-1H-imidazole-5-carboxylate (R06601, EC 3.5.2.17). Catalysed by 5-hydroxyisourate hydrolase: AU40_05565.
  (S)-Allantoin <=> Allantoate. (S)-Allantoin + H2O <=> Allantoate (R02425, EC 3.5.2.5). Catalysed by allantoinase: AU40_02825.
  L-Threonine <=> 2-Oxobutanoate. L-Threonine <=> 2-Oxobutanoate + Ammonia (R00996, EC 4.3.1.19). Catalysed by threonine dehydratase: AU40_17695, AU40_21370.
  7,8-Dihydroneopterin 3'-triphosphate <=> 6-Pyruvoyltetrahydropterin. 7,8-Dihydroneopterin 3'-triphosphate <=> 6-Pyruvoyltetrahydropterin + Triphosphate (R04286, EC 4.2.3.12). Catalysed by 6-pyruvoyltetrahydropterin/6-carboxytetrahydropterin synthase: AU40_15940.
  N-Acetyl-D-mannosamine <=> N-Acetyl-D-mannosamine 6-phosphate. ATP + N-Acetyl-D-mannosamine <=> ADP + N-Acetyl-D-mannosamine 6-phosphate (R02705, EC 2.7.1.60). Catalysed by N-acylmannosamine kinase: AU40_18185.
  Ammonia <=> L-Glutamine. ATP + L-Glutamate + Ammonia <=> ADP + Orthophosphate + L-Glutamine (R00253, EC 6.3.1.2). Catalysed by glutamine synthetase: glnA (AU40_21940).
  (2R)-3-Sulfolactate <=> 3-Sulfopyruvate. (2R)-3-Sulfolactate + NAD+ <=> 3-Sulfopyruvate + NADH + H+ (R07136, EC 1.1.1.37). Catalysed by malate dehydrogenase: AU40_18315.
  4-Maleylacetoacetate <=> 4-Fumarylacetoacetate (R03181, EC 5.2.1.2). Catalysed by maleylacetoacetate isomerase: AU40_12275.
  O-Phospho-L-homoserine <=> L-Threonine. O-Phospho-L-homoserine + H2O <=> L-Threonine + Orthophosphate (R01466, EC 4.2.3.1). Catalysed by threonine synthase: AU40_00010.
  Reduced FMN <=> FMN. Reduced FMN + NAD+ <=> FMN + NADH + H+ (R05705, EC 1.5.1.36, 1.5.1.41). Catalysed by flavin reductase (NADH): hpaC (AU40_05570); NAD(P)H-flavin reductase: fre (AU40_21770).
  1-Dephospho-KDO2-lipid A <=> 1-PEtN-KDO2-lipid A. Phosphatidylethanolamine + 1-Dephospho-KDO2-lipid A <=> Diacylglycerol + 1-PEtN-KDO2-lipid A (R12202, EC 2.7.8.43). Catalysed by lipid A ethanolaminephosphotransferase: AU40_23495.
  4'-Dephosphorylated 1-PEtN-KDO-lipid A <=> H. pylori KDO-lipid A. 4'-Dephosphorylated 1-PEtN-KDO-lipid A + H2O <=> H. pylori KDO-lipid A + (R)-3-(Tetradecanoyloxy)hexadecanoic acid (R12204, EC 3.1.1.-). Catalysed by lipid A 3-O-deacylase: AU40_09920.
  L-Serine <=> Pyruvate. L-Serine <=> Pyruvate + Ammonia (R00220, EC 4.3.1.17, 4.3.1.19). Catalysed by L-serine dehydratase: AU40_07025, AU40_12385, AU40_16095, AU40_17675; threonine dehydratase: AU40_17695, AU40_21370.
  8-Amino-7-(carboxyamino)nonanoate <=> Dethiobiotin. 8-Amino-7-(carboxyamino)nonanoate + ATP <=> Dethiobiotin + ADP + Orthophosphate (R12934, EC 6.3.3.3). Catalysed by dethiobiotin synthetase: bioD, AU40_09025.
  Decaprenol phosphate + UDP-N-acetyl-D-glucosamine <=> GlcNAc-pyrophosphoryldecaprenol. UDP-N-acetyl-D-glucosamine + Decaprenol phosphate <=> UMP + GlcNAc-pyrophosphoryldecaprenol (R12075, EC 2.7.8.35). Catalysed by UDP-GlcNAc:undecaprenyl-phosphate/decaprenyl-phosphate GlcNAc-1-phosphate transferase: AU40_21435.
  S-Adenosyl-L-methionine <=> S-Adenosyl-L-homocysteine. S-Adenosyl-L-methionine + DNA cytosine <=> S-Adenosyl-L-homocysteine + 5-Methylcytosine in DNA (R04858, EC 2.1.1.37). Catalysed by DNA (cytosine-5)-methyltransferase 1: AU40_05915.
  1D-myo-Inositol 3-phosphate <=> myo-Inositol. 1D-myo-Inositol 3-phosphate + H2O <=> myo-Inositol + Orthophosphate (R01187, EC 3.1.3.25). Catalysed by myo-inositol-1(or 4)-monophosphatase: AU40_14400.
  gamma-L-Glutamylputrescine <=> gamma-Glutamyl-gamma-aminobutyraldehyde. gamma-L-Glutamylputrescine + H2O + Oxygen <=> gamma-Glutamyl-gamma-aminobutyraldehyde + Ammonia + Hydrogen peroxide (R07415, EC 1.4.3.-). Catalysed by gamma-glutamylputrescine oxidase: AU40_17025.
  6-Phospho-D-gluconate <=> 2-Dehydro-3-deoxy-6-phospho-D-gluconate. 6-Phospho-D-gluconate <=> 2-Dehydro-3-deoxy-6-phospho-D-gluconate + H2O (R02036, EC 4.2.1.12). Catalysed by phosphogluconate dehydratase: AU40_06495.
  (S)-Malate <=> Pyruvate + CO2. (S)-Malate + NADP+ <=> Pyruvate + CO2 + NADPH + H+ (R00216, EC 1.1.1.40). Catalysed by malate dehydrogenase (oxaloacetate-decarboxylating)(NADP+): AU40_13945.
  sn-Glycerol 3-phosphate <=> 1-Acyl-sn-glycerol 3-phosphate. sn-Glycerol 3-phosphate + Acyl-CoA <=> 1-Acyl-sn-glycerol 3-phosphate + CoA (R00851, EC 2.3.1.15). Catalysed by glycerol-3-phosphate O-acyltransferase: AU40_23155.
  1-Acyl-sn-glycerol 3-phosphate <=> Phosphatidate. Phosphatidate + CoA <=> 1-Acyl-sn-glycerol 3-phosphate + Acyl-CoA (R02241, EC 2.3.1.51). Catalysed by 1-acyl-sn-glycerol-3-phosphate acyltransferase: AU40_17280.
  (S)-1-Pyrroline-5-carboxylate <=> L-Proline. L-Proline + NAD+ <=> (S)-1-Pyrroline-5-carboxylate + NADH + H+ (R01248, EC 1.5.1.2). Catalysed by pyrroline-5-carboxylate reductase: AU40_02090.
  1,6-Anhydro-N-acetyl-beta-muramate <=> N-Acetylmuramic acid 6-phosphate. ATP + 1,6-Anhydro-N-acetyl-beta-muramate + H2O <=> ADP + N-Acetylmuramic acid 6-phosphate (R12755, EC 2.7.1.170). Catalysed by anhydro-N-acetylmuramic acid kinase: anmK (AU40_09275).
  Prephenate <=> L-Arogenate. Oxaloacetate + L-Arogenate <=> L-Aspartate + Prephenate (R01731, EC 2.6.1.57). Catalysed by aromatic-amino-acid transaminase: AU40_23225.
  Pectin <=> Pectate. Pectin + n H2O <=> n Methanol + Pectate (R02362, EC 3.1.1.11). Catalysed by pectinesterase: AU40_04205.
  L-Ornithine <=> D-Ornithine (R00672, EC 5.1.1.10, 5.1.1.12). Catalysed by ornithine racemase: AU40_13260; amino-acid racemase: AU40_16355.
  L-Arogenate <=> L-Phenylalanine. L-Arogenate <=> L-Phenylalanine + H2O + CO2 (R00691, EC 4.2.1.51). Catalysed by chorismate mutase / prephenate dehydratase: pheA.
